A KEGG organism pathway
Organism: Paenibacillus sp. Y412MC10 (Prokaryotes > Bacteria > Bacilli > Paenibacillus)
The steps and any description are KEGG's general ones. This genome's genes are matched to them by orthology.

Reaction sequence 1
1. D-Glucose 1-phosphate => dTDP-glucose. dTTP + D-Glucose 1-phosphate <=> Diphosphate + dTDP-glucose (R02328, EC 2.7.7.24). Catalysed by glucose-1-phosphate thymidylyltransferase: GYMC10_1459, GYMC10_5808.
2. dTDP-glucose => dTDP-4-oxo-6-deoxy-D-glucose. dTDP-glucose <=> dTDP-4-oxo-6-deoxy-D-glucose + H2O (R06513, EC 4.2.1.46). Catalysed by dTDP-glucose 4,6-dehydratase: GYMC10_1468, GYMC10_5806.
3. dTDP-4-oxo-6-deoxy-D-glucose <=> dTDP-4-dehydro-beta-L-rhamnose (R06514, EC 5.1.3.13). Catalysed by dTDP-4-dehydrorhamnose 3,5-epimerase: GYMC10_1467, GYMC10_5807.
4. dTDP-4-dehydro-beta-L-rhamnose => dTDP-L-rhamnose. dTDP-L-rhamnose + NADP+ <=> dTDP-4-dehydro-beta-L-rhamnose + NADPH + H+ (R02777, EC 1.1.1.133). Catalysed by dTDP-4-dehydrorhamnose reductase: GYMC10_5805.

Further reactions
* D-Glucose 1-phosphate <=> D-Glucose 6-phosphate (R08639, EC 5.4.2.2). Catalysed by phosphoglucomutase: GYMC10_0581, GYMC10_5894.
* 1D-myo-Inositol 3-phosphate => myo-Inositol. 1D-myo-Inositol 3-phosphate + H2O <=> myo-Inositol + Orthophosphate (R01187, EC 3.1.3.25). Catalysed by myo-inositol-1(or 4)-monophosphatase: GYMC10_0871.
* myo-Inositol => 2,4,6/3,5-Pentahydroxycyclohexanone. myo-Inositol + NAD+ <=> 2,4,6/3,5-Pentahydroxycyclohexanone + NADH + H+ (R01183, EC 1.1.1.18). Catalysed by myo-inositol 2-dehydrogenase / D-chiro-inositol 1-dehydrogenase: GYMC10_1980, GYMC10_3672, GYMC10_4298.
* D-Glucose => D-Glucose 6-phosphate. ATP + D-Glucose <=> ADP + D-Glucose 6-phosphate (R00299, EC 2.7.1.2). Catalysed by glucokinase: GYMC10_0179, GYMC10_1396, GYMC10_3930.

The pathway described above: Streptomycin biosynthesis - Paenibacillus sp. Y412MC10
KEGG pathway gym00521
Class: Metabolism > Biosynthesis of other secondary metabolites

Modules complete in this genome
* dTDP-L-Rha biosynthesis, Glc-1P => dTDP-L-Rha (M00793)
